fatty acid alpha-oxidation I (plants) in an organism or community that the file does not name
Subsystem of agita_genomic (mishakula-group/Dechloromonas_agitata_GSM), a genome-scale metabolic model of an organism or community that the file does not name. It holds 22 reactions and 2 genes.

1. 2,5-dioxopentanoate:NADP+ 5-oxidoreductase (rxn00196_c0), EC 1.2.1.26
   H2O-c0 + NADP-c0 + 2,5-Dioxopentanoate ⇌ 2 H+-c0 + 2-Oxoglutarate-c0 + NADPH-c0  (cytosol)
   Genes: NZ_KI912532_1_1338042_1336603 or NZ_KI912532_1_1972421_1970919

2. 3-aminopropanal:NAD+ oxidoreductase (ALDD22x), EC 1.2.1.5
   2 H+-c0 + NADH-c0 + beta-Alanine-c0 ⇌ H2O-c0 + NAD-c0 + 3-Aminopropanal-c0  (cytosol)
   Genes: NZ_KI912532_1_1338042_1336603 or NZ_KI912532_1_1972421_1970919

3. Acetaldehyde:NAD+ oxidoreductase (ALDD2x), EC 1.2.1.5
   H2O-c0 + NAD-c0 + Acetaldehyde-c0 → 2 H+-c0 + NADH-c0 + Acetate-c0  (cytosol)
   Genes: NZ_KI912532_1_1338042_1336603 or NZ_KI912532_1_1972421_1970919

4. 2-Propyn-1-al:NAD+ oxidoreductase (rxn02106_c0), EC 1.2.1.3, 1.1.1.70
   H2O-c0 + NAD-c0 + 2-Propyn-1-al ⇌ 2 H+-c0 + NADH-c0 + Propynoate  (cytosol)
   Genes: NZ_KI912532_1_1338042_1336603 or NZ_KI912532_1_1972421_1970919

5. 4-Trimethylammoniobutanal:NAD+ 1-oxidoreductase (rxn02350_c0), EC 1.2.1.47
   H2O-c0 + NAD-c0 + 4-Trimethylammoniobutanal ⇌ 2 H+-c0 + NADH-c0 + gamma-butyrobetaine-c0  (cytosol)
   Genes: NZ_KI912532_1_1338042_1336603 or NZ_KI912532_1_1972421_1970919

6. 3,4-Dihydroxyphenylacetaldehyde:NAD+ oxidoreductase (34DHALDD), EC 1.2.1.29
   H2O-c0 + NAD-c0 + Protocatechuatealdehyde-c0 ⇌ 2 H+-c0 + NADH-c0 + Homoprotocatechuate-c0  (cytosol)
   Genes: NZ_KI912532_1_1338042_1336603 or NZ_KI912532_1_1972421_1970919

7. (S)-Methylmalonate semialdehyde:NAD+ oxidoreductase (rxn02729_c0), EC 1.2.1.3, 1.1.1.70
   H2O-c0 + NAD-c0 + 3-Oxo-2-methylpropanoate-c0 ⇌ 2 H+-c0 + NADH-c0 + Methylmalonate-c0  (cytosol)
   Genes: NZ_KI912532_1_1338042_1336603 or NZ_KI912532_1_1972421_1970919

8. Imidazole acetaldehyde:NAD+ oxidoreductase (ALDD20x_1), EC 1.2.1.3, 1.1.1.70
   H2O-c0 + NAD-c0 + Imidazole acetaldehyde-c0 ⇌ 2 H+-c0 + NADH-c0 + 4-Imidazoleacetate-c0  (cytosol)
   Genes: NZ_KI912532_1_1338042_1336603 or NZ_KI912532_1_1972421_1970919

9. 3alpha,7alpha-Dihydroxy-5beta-cholestan-26-al:NAD+ oxidoreductase (rxn03106_c0), EC 1.2.1.3, 1.1.1.70
   H2O-c0 + NAD-c0 + 3alpha,7alpha-Dihydroxy-5beta-cholestan-26-al ⇌ 2 H+-c0 + NADH-c0 + 3alpha,7alpha-Dihydroxy-5beta-cholestanate  (cytosol)
   Genes: NZ_KI912532_1_1338042_1336603 or NZ_KI912532_1_1972421_1970919

10. 3,4-Dihydroxymandelaldehyde:NAD+ oxidoreductase (rxn03335_c0), EC 1.2.1.5
   H2O-c0 + NAD-c0 + 3,4-Dihydroxymandelaldehyde-c0 ⇌ 2 H+-c0 + NADH-c0 + Dihydroxymandelic acid  (cytosol)
   Genes: NZ_KI912532_1_1338042_1336603 or NZ_KI912532_1_1972421_1970919

11. 3-Methoxy-4-hydroxyphenylglycolaldehyde:NAD+ oxidoreductase (rxn03343_c0), EC 1.2.1.5
   H2O-c0 + NAD-c0 + 3-Methoxy-4-hydroxyphenylglycolaldehyde ⇌ 2 H+-c0 + NADH-c0 + Vanillylmandelic acid  (cytosol)
   Genes: NZ_KI912532_1_1338042_1336603 or NZ_KI912532_1_1972421_1970919

12. 5-Hydroxyindoleacetaldehyde:NAD+ oxidoreductase (rxn03354_c0), EC 1.2.1.3, 1.1.1.70
   H2O-c0 + NAD-c0 + 5-Hydroxyindoleacetaldehyde-c0 ⇌ 2 H+-c0 + NADH-c0 + 5-Hydroxyindoleacetate  (cytosol)
   Genes: NZ_KI912532_1_1338042_1336603 or NZ_KI912532_1_1972421_1970919

13. N4-Acetylaminobutanal:NAD+ oxidoreductase (NABTNO), EC 1.2.1.3, 1.1.1.70
   H2O-c0 + NAD-c0 + N4-Acetylaminobutanal-c0 ⇌ 2 H+-c0 + NADH-c0 + 4-Acetamidobutanoate-c0  (cytosol)
   Genes: NZ_KI912532_1_1338042_1336603 or NZ_KI912532_1_1972421_1970919

14. Chloroacetaldehyde:NAD+ oxidoreductase (rxn03598_c0), EC 1.2.1.3, 1.1.1.70
   H2O-c0 + NAD-c0 + 2-Chloroethanal ⇌ 2 H+-c0 + NADH-c0 + Chloroacetic acid  (cytosol)
   Genes: NZ_KI912532_1_1338042_1336603 or NZ_KI912532_1_1972421_1970919

15. Aldehyde:NAD+ oxidoreductase (rxn04234_c0), EC 1.2.1.3, 1.1.1.70
   H2O-c0 + NAD-c0 + Perillaldehyde ⇌ 2 H+-c0 + NADH-c0 + Perillic acid  (cytosol)
   Genes: NZ_KI912532_1_1338042_1336603 or NZ_KI912532_1_1972421_1970919

16. 1-octanal dehydrogenase (NAD+) (ALDD8), EC 1.2.1.3, 1.1.1.70
   H2O-c0 + NAD-c0 + octanal-c0 ⇌ 2 H+-c0 + NADH-c0 + octanoate-c0  (cytosol)
   Genes: NZ_KI912532_1_1338042_1336603 or NZ_KI912532_1_1972421_1970919

17. fatty aldehyde dehydrogenase (rxn19124_c0), EC 1.2.1.3, 1.1.1.70
   H2O-c0 + NAD-c0 + octanal-c0 ⇌ 2 H+-c0 + NADH-c0 + octanoate-c0  (cytosol)
   Genes: NZ_KI912532_1_1338042_1336603 or NZ_KI912532_1_1972421_1970919

18. 3-Butyn-1-al:NAD+ oxidoreductase (rxn33160_c0), EC 1.2.1.3, 1.1.1.70
   H2O-c0 + NAD-c0 + 3-Butyn-1-al ⇌ 2 H+-c0 + NADH-c0 + 3-Butynoate  (cytosol)
   Genes: NZ_KI912532_1_1338042_1336603 or NZ_KI912532_1_1972421_1970919

19. D-Glyceraldehyde:NAD+ oxidoreductase (GLYALDDr), EC 1.2.1.3, 1.1.1.70
   H2O-c0 + NAD-c0 + D-Glyceraldehyde-c0 → 2 H+-c0 + NADH-c0 + Glycerate-c0  (cytosol)
   Genes: NZ_KI912532_1_1338042_1336603 or NZ_KI912532_1_1972421_1970919

20. 4-Aminobutyraldehyde:NAD+ oxidoreductase (4ABUTD), EC 1.2.1.3, 1.1.1.70
   H2O-c0 + NADP-c0 + 4-Aminobutanal-c0 → 2 H+-c0 + NADPH-c0 + GABA-c0  (cytosol)
   Genes: NZ_KI912532_1_1338042_1336603 or NZ_KI912532_1_1972421_1970919

21. 4-aminobutanal:NAD+ 1-oxidoreductase (ABUTD), EC 1.2.1.3, 1.1.1.70
   H2O-c0 + NAD-c0 + 4-Aminobutanal-c0 → 2 H+-c0 + NADH-c0 + GABA-c0  (cytosol)
   Genes: NZ_KI912532_1_1338042_1336603 or NZ_KI912532_1_1972421_1970919

22. Indole-3-acetaldehyde:NAD+ oxidoreductase (ALDD20x), EC 1.2.1.3, 1.1.1.70
   H2O-c0 + NAD-c0 + Indoleacetaldehyde-c0 → 2 H+-c0 + NADH-c0 + Indoleacetate-c0  (cytosol)
   Genes: NZ_KI912532_1_1338042_1336603 or NZ_KI912532_1_1972421_1970919 Closed in the default model.

Genes: NZ_KI912532_1_1338042_1336603, NZ_KI912532_1_1972421_1970919